Microbial metabolism in diverse environments - Rahnella sikkimica (part 2 of 2)
KEGG pathway rox01120
Organism: Rahnella sikkimica (Prokaryotes > Bacteria > Enterobacteria > Rahnella)
Derived from the reference map by orthology, which does not show that the pathway is active here.

## Further reactions
  D-Ribose 5-phosphate <=> 5-Phospho-alpha-D-ribose 1-diphosphate. ATP + D-Ribose 5-phosphate <=> AMP + 5-Phospho-alpha-D-ribose 1-diphosphate (R01049, EC 2.7.6.1). Catalysed by ribose-phosphate pyrophosphokinase: BV494_05590.
  L-Lysine <=> N6-Hydroxy-L-lysine. L-Lysine + Oxygen + NADPH + H+ <=> N6-Hydroxy-L-lysine + NADP+ + H2O (R00448, EC 1.14.13.59). Catalysed by lysine N6-hydroxylase: BV494_12445.
  D-Lysine <=> 6-Amino-2-oxohexanoate. D-Lysine + 2-Oxo acid <=> 6-Amino-2-oxohexanoate + D-Amino acid (R02851, EC 2.6.1.21). Catalysed by D-alanine transaminase: BV494_06750.
  L-Serine <=> O-Acetyl-L-serine. L-Serine + Acetyl-CoA <=> O-Acetyl-L-serine + CoA (R00586, EC 2.3.1.30). Catalysed by serine O-acetyltransferase: BV494_17350.
  Hydrogen sulfide + O-Acetyl-L-serine <=> Acetate + L-Cysteine. O-Acetyl-L-serine + Hydrogen sulfide <=> L-Cysteine + Acetate (R00897, EC 2.5.1.47). Catalysed by cysteine synthase: BV494_00795, BV494_11815.
  L-Serine <=> 5,10-Methylenetetrahydromethanopterin. L-Serine + 5,6,7,8-Tetrahydromethanopterin <=> 5,10-Methylenetetrahydromethanopterin + Glycine + H2O (R09099, EC 2.1.2.1). Catalysed by glycine hydroxymethyltransferase: BV494_00410.
  2-Phospho-D-glycerate <=> 3-Phospho-D-glycerate (R01518, EC 5.4.2.11, 5.4.2.12). Catalysed by 2,3-bisphosphoglycerate-dependent phosphoglycerate mutase: gpmA (BV494_10720); 2,3-bisphosphoglycerate-independent phosphoglycerate mutase: BV494_17325; 2,3-bisphosphoglycerate-dependent phosphoglycerate mutase: BV494_13795.
  alpha-D-Glucose 6-phosphate <=> beta-D-Fructose 6-phosphate (R02740, EC 5.3.1.9). Catalysed by glucose-6-phosphate isomerase: BV494_18545.
  3-Fumarylpyruvate <=> Fumarate + Pyruvate. 3-Fumarylpyruvate + H2O <=> Fumarate + Pyruvate (R01085, EC 3.7.1.20). Catalysed by fumarylpyruvate hydrolase: BV494_08195.
  4-Hydroxybenzoate <=> Phenol. 4-Hydroxybenzoate <=> Phenol + CO2 (R01238, EC 4.1.1.61). Catalysed by flavin prenyltransferase: BV494_01490, BV494_22885.
  Formate <=> CO2. Formate + NAD+ <=> H+ + CO2 + NADH (R00519, EC 1.17.1.9). Catalysed by formate dehydrogenase iron-sulfur subunit: BV494_16445; formate dehydrogenase subunit gamma: BV494_16440.
  S-(Hydroxymethyl)glutathione <=> S-Formylglutathione. S-(Hydroxymethyl)glutathione + NAD+ <=> S-Formylglutathione + NADH + H+ (R06983, EC 1.1.1.284). Catalysed by S-(hydroxymethyl)glutathione dehydrogenase / alcohol dehydrogenase: BV494_02380.
  S-Formylglutathione <=> Formate. S-Formylglutathione + H2O <=> Formate + Glutathione (R00527, EC 3.1.2.12). Catalysed by S-formylglutathione hydrolase: BV494_02375.
  D-Gluconic acid <=> 6-Phospho-D-gluconate. ATP + D-Gluconic acid <=> ADP + 6-Phospho-D-gluconate (R01737, EC 2.7.1.12). Catalysed by gluconokinase: idnK (BV494_15730).
  D-Gluconic acid <=> 2-Keto-D-gluconic acid. D-Gluconic acid + NADP+ <=> 2-Keto-D-gluconic acid + NADPH + H+ (R01739, EC 1.1.1.215). Catalysed by glyoxylate/hydroxypyruvate/2-ketogluconate reductase: BV494_16590.
  D-Gluconic acid <=> 2-Keto-D-gluconic acid. D-Gluconic acid + FAD <=> 2-Keto-D-gluconic acid + FADH2 (R01741, EC 1.1.99.3). Catalysed by gluconate 2-dehydrogenase alpha chain: BV494_05870, BV494_10370, BV494_23850; gluconate 2-dehydrogenase gamma chain: BV494_05875, BV494_10375, BV494_23855.
  2-Dehydro-3-deoxy-D-gluconate <=> (4S)-4,6-Dihydroxy-2,5-dioxohexanoate. 2-Dehydro-3-deoxy-D-gluconate + NAD+ <=> (4S)-4,6-Dihydroxy-2,5-dioxohexanoate + NADH + H+ (R01542, EC 1.1.1.127). Catalysed by 2-dehydro-3-deoxy-D-gluconate 5-dehydrogenase: BV494_09000, BV494_21775.
  L-Aspartate 4-semialdehyde <=> (2S,4S)-4-Hydroxy-2,3,4,5-tetrahydrodipicolinate. L-Aspartate 4-semialdehyde + Pyruvate <=> (2S,4S)-4-Hydroxy-2,3,4,5-tetrahydrodipicolinate + H2O (R10147, EC 4.3.3.7). Catalysed by 4-hydroxy-tetrahydrodipicolinate synthase: BV494_08610, BV494_11425, BV494_20895, BV494_21860.
  L-2,4-Diaminobutanoate <=> 1,3-Diaminopropane. L-2,4-Diaminobutanoate <=> 1,3-Diaminopropane + CO2 (R07650, EC 4.1.1.86). Catalysed by L-2,4-diaminobutyrate decarboxylase: BV494_04395, BV494_22645.
  3-Hydroxypimeloyl-CoA <=> 3-Oxopimeloyl-CoA. 3-Hydroxypimeloyl-CoA + NAD+ <=> 3-Oxopimeloyl-CoA + NADH + H+ (R05305, EC 1.1.1.35). Catalysed by 3-hydroxyacyl-CoA dehydrogenase / enoyl-CoA hydratase / 3-hydroxybutyryl-CoA epimerase: BV494_01335; 3-hydroxyacyl-CoA dehydrogenase / enoyl-CoA hydratase / 3-hydroxybutyryl-CoA epimerase / enoyl-CoA isomerase: BV494_18235.
  3-Oxopimeloyl-CoA <=> Glutaryl-CoA. 3-Oxopimeloyl-CoA + CoA <=> Glutaryl-CoA + Acetyl-CoA (R05586, EC 2.3.1.16). Catalysed by acetyl-CoA acyltransferase: BV494_01330, BV494_18230.
  Xanthine <=> Urate. Xanthine + NAD+ + H2O <=> Urate + NADH + H+ (R02103, EC 1.17.1.4). Catalysed by xanthine dehydrogenase small subunit: BV494_06070; xanthine dehydrogenase large subunit: BV494_06065.
  5-Hydroxyisourate <=> 5-Hydroxy-2-oxo-4-ureido-2,5-dihydro-1H-imidazole-5-carboxylate. 5-Hydroxyisourate + H2O <=> 5-Hydroxy-2-oxo-4-ureido-2,5-dihydro-1H-imidazole-5-carboxylate (R06601, EC 3.5.2.17). Catalysed by 5-hydroxyisourate hydrolase: BV494_00950.
  Ammonia <=> L-Glutamine. ATP + L-Glutamate + Ammonia <=> ADP + Orthophosphate + L-Glutamine (R00253, EC 6.3.1.2). Catalysed by glutamine synthetase: BV494_16970.
  Urate <=> 5-Hydroxyisourate. Urate + NADH + H+ + Oxygen <=> 5-Hydroxyisourate + NAD+ + H2O (R09514, EC 1.14.13.113). Catalysed by FAD-dependent urate hydroxylase: BV494_18680.
  Dimethyl sulfide <=> Dimethyl sulfoxide. Dimethyl sulfide + Menaquinone + H2O <=> Dimethyl sulfoxide + Menaquinol (R09501, EC 1.8.5.3). Catalysed by anaerobic dimethyl sulfoxide reductase subunit A: BV494_02605; anaerobic dimethyl sulfoxide reductase subunit B: BV494_02610; anaerobic dimethyl sulfoxide reductase subunit C: BV494_02615.
  Acrylic acid <=> Acrylamide. Acrylic acid + Ammonia <=> Acrylamide + H2O (R05551, EC 3.5.1.4). Catalysed by amidase: BV494_24255.
  Acrylamide <=> Acrylonitrile. Acrylamide <=> Acrylonitrile + H2O (R05379, EC 4.2.1.84). Catalysed by nitrile hydratase subunit alpha: BV494_24250; nitrile hydratase subunit beta: BV494_24245.
  3'-Phosphoadenylyl sulfate <=> Adenylyl sulfate. 3'-Phosphoadenylyl sulfate + H2O <=> Adenylyl sulfate + Orthophosphate (R00508, EC 3.1.3.7). Catalysed by 3'(2'), 5'-bisphosphate nucleotidase: BV494_14500.
  O-Succinyl-L-homoserine + Hydrogen sulfide <=> L-Homocysteine + Succinate (R01288, EC 2.5.1.48). Catalysed by cystathionine gamma-synthase: BV494_17475.
  Thiosulfate <=> Sulfite. Thiosulfate + Cyanide ion <=> Sulfite + Thiocyanate (R01931, EC 2.8.1.1). Catalysed by thiosulfate/3-mercaptopyruvate sulfurtransferase: BV494_05260, BV494_12140; thiosulfate sulfurtransferase: BV494_15625.
  Parapyruvate <=> Pyruvate. Parapyruvate <=> 2 Pyruvate (R00008, EC 4.1.3.17). Catalysed by 4-hydroxy-4-methyl-2-oxoglutarate aldolase: BV494_03505.
  D-Glucose 1-phosphate <=> UDP-glucose. UTP + D-Glucose 1-phosphate <=> Diphosphate + UDP-glucose (R00289, EC 2.7.7.9). Catalysed by UTP--glucose-1-phosphate uridylyltransferase: BV494_08110.
  UDP-glucose <=> UDP-glucuronate. UDP-glucose + H2O + 2 NAD+ <=> UDP-glucuronate + 2 NADH + 2 H+ (R00286, EC 1.1.1.22). Catalysed by UDPglucose 6-dehydrogenase: BV494_03610.
  4-Carboxy-4-hydroxy-2-oxoadipate <=> Pyruvate + Oxaloacetate. 4-Carboxy-4-hydroxy-2-oxoadipate <=> Oxaloacetate + Pyruvate (R00350, EC 4.1.3.17). Catalysed by 4-hydroxy-4-methyl-2-oxoglutarate aldolase: BV494_03505.
  O-Phospho-L-serine <=> L-Serine. O-Phospho-L-serine + H2O <=> L-Serine + Orthophosphate (R00582, EC 3.1.3.3). Catalysed by phosphoserine phosphatase: BV494_13860.
  (R)-Lactate <=> Pyruvate. (R)-Lactate + NAD+ <=> Pyruvate + NADH + H+ (R00704, EC 1.1.1.28). Catalysed by D-lactate dehydrogenase (quinone): BV494_10350; D-lactate dehydrogenase: BV494_05805.
  Ethanol <=> Acetaldehyde. Ethanol + NADP+ <=> Acetaldehyde + NADPH + H+ (R00746, EC 1.1.1.2). Catalysed by alcohol/geraniol dehydrogenase (NADP+): BV494_20080; alcohol dehydrogenase (NADP+): BV494_04190, BV494_05150.
  Ethanol <=> Acetaldehyde. Ethanol + NAD+ <=> Acetaldehyde + NADH + H+ (R00754, EC 1.1.1.1). Catalysed by S-(hydroxymethyl)glutathione dehydrogenase / alcohol dehydrogenase: BV494_02380; acetaldehyde dehydrogenase / alcohol dehydrogenase: BV494_03630; alcohol dehydrogenase, propanol-preferring: BV494_09100; alcohol dehydrogenase: BV494_13995.
  D-Fructose 1-phosphate <=> Glycerone phosphate. D-Fructose 1-phosphate <=> Glycerone phosphate + D-Glyceraldehyde (R02568, EC 4.1.2.13). Catalysed by fructose-bisphosphate aldolase, class II: BV494_12650; fructose-bisphosphate aldolase, class I: BV494_21815.
  D-Glucose 1-phosphate <=> alpha-D-Glucose. D-Glucose 1-phosphate + H2O <=> alpha-D-Glucose + Orthophosphate (R00947, EC 3.1.3.10). Catalysed by glucose-1-phosphatase: BV494_12155; glucose-1-phosphatase: BV494_16985.
  alpha-D-Glucose <=> beta-D-Glucose (R01602, EC 5.1.3.3). Catalysed by aldose 1-epimerase: galM (BV494_10710).
  beta-D-Glucose <=> beta-D-Glucose 6-phosphate. ATP + beta-D-Glucose <=> ADP + beta-D-Glucose 6-phosphate (R01600, EC 2.7.1.2). Catalysed by glucokinase: BV494_00945.
  alpha-D-Glucose <=> alpha-D-Glucose 6-phosphate. ATP + alpha-D-Glucose <=> ADP + alpha-D-Glucose 6-phosphate (R01786, EC 2.7.1.2). Catalysed by glucokinase: BV494_00945.
  D-Glucose 1-phosphate <=> alpha-D-Glucose 6-phosphate (R00959, EC 5.4.2.2). Catalysed by phosphoglucomutase: BV494_10975.
  Butanal <=> Butanoyl-CoA. Butanal + CoA + NAD+ <=> Butanoyl-CoA + NADH + H+ (R01172, EC 1.2.1.10). Catalysed by acetaldehyde dehydrogenase / alcohol dehydrogenase: BV494_03630.
  Butanoyl-CoA <=> Crotonoyl-CoA. Butanoyl-CoA + NAD+ <=> Crotonoyl-CoA + NADH + H+ (R01171, EC 1.3.1.44). Catalysed by enoyl-[acyl-carrier protein] reductase / trans-2-enoyl-CoA reductase (NAD+): BV494_23565.
  Benzoyl phosphate <=> Benzoate. Benzoyl phosphate + H2O <=> Benzoate + Orthophosphate (R01421, EC 3.6.1.7). Catalysed by acylphosphatase: BV494_02930.
  D-Glucuronate <=> D-Fructuronate (R01482, EC 5.3.1.12). Catalysed by glucuronate isomerase: BV494_19305.
  Pyridoxine <=> Pyridoxal. Pyridoxine + NADP+ <=> Pyridoxal + NADPH + H+ (R01708, EC 1.1.1.65). Catalysed by pyridoxine 4-dehydrogenase: BV494_22640.
  Pyridoxamine <=> Pyridoxal. Pyridoxamine + H2O + Oxygen <=> Pyridoxal + Ammonia + Hydrogen peroxide (R01710, EC 1.4.3.5). Catalysed by pyridoxamine 5'-phosphate oxidase: BV494_08635.
  Pyridoxine <=> Pyridoxal. Pyridoxine + Oxygen <=> Pyridoxal + Hydrogen peroxide (R01711, EC 1.4.3.5). Catalysed by pyridoxamine 5'-phosphate oxidase: BV494_08635.
  L-Homoserine <=> O-Phospho-L-homoserine. ATP + L-Homoserine <=> ADP + O-Phospho-L-homoserine (R01771, EC 2.7.1.39). Catalysed by homoserine kinase: BV494_13760.
  O-Phospho-L-homoserine <=> L-Threonine. O-Phospho-L-homoserine + H2O <=> L-Threonine + Orthophosphate (R01466, EC 4.2.3.1). Catalysed by threonine synthase: BV494_13755.
  L-Threonine <=> Glycine. L-Threonine <=> Glycine + Acetaldehyde (R00751, EC 4.1.2.48). Catalysed by threonine aldolase: BV494_02500.
  L-Homoserine <=> L-Aspartate 4-semialdehyde. L-Homoserine + NAD+ <=> L-Aspartate 4-semialdehyde + NADH + H+ (R01773, EC 1.1.1.3). Catalysed by bifunctional aspartokinase / homoserine dehydrogenase 1: BV494_13765; bifunctional aspartokinase / homoserine dehydrogenase 2: metL.
  L-Homoserine <=> L-Aspartate 4-semialdehyde. L-Homoserine + NADP+ <=> L-Aspartate 4-semialdehyde + NADPH + H+ (R01775, EC 1.1.1.3). Catalysed by bifunctional aspartokinase / homoserine dehydrogenase 1: BV494_13765; bifunctional aspartokinase / homoserine dehydrogenase 2: metL.
  L-Homoserine <=> O-Succinyl-L-homoserine. Succinyl-CoA + L-Homoserine <=> CoA + O-Succinyl-L-homoserine (R01777, EC 2.3.1.46). Catalysed by homoserine O-succinyltransferase/O-acetyltransferase: BV494_18465.
  Pectin <=> Pectate. Pectin + n H2O <=> n Methanol + Pectate (R02362, EC 3.1.1.11). Catalysed by pectinesterase: BV494_10635.
  Pectate <=> Digalacturonate. Pectate + H2O <=> Digalacturonate + Pectate (R02360, EC 3.2.1.15). Catalysed by polygalacturonase: BV494_23425.
  Pectate <=> 4-(4-Deoxy-alpha-D-gluc-4-enuronosyl)-D-galacturonate. Pectate <=> 4-(4-Deoxy-alpha-D-gluc-4-enuronosyl)-D-galacturonate + Pectate (R02361, EC 4.2.2.9). Catalysed by pectate disaccharide-lyase: BV494_21955.
  4-(4-Deoxy-alpha-D-gluc-4-enuronosyl)-D-galacturonate <=> 5-Dehydro-4-deoxy-D-glucuronate. 4-(4-Deoxy-alpha-D-gluc-4-enuronosyl)-D-galacturonate <=> 2 5-Dehydro-4-deoxy-D-glucuronate (R04382, EC 4.2.2.6). Catalysed by oligogalacturonide lyase: BV494_21790.
  L-Rhamnose <=> L-Rhamnulose (R02437, EC 5.3.1.14). Catalysed by L-rhamnose isomerase: BV494_13985.
  L-Rhamnulose <=> L-Rhamnulose 1-phosphate. ATP + L-Rhamnulose <=> ADP + L-Rhamnulose 1-phosphate (R03014, EC 2.7.1.5). Catalysed by rhamnulokinase: BV494_13980.
  L-Rhamnulose 1-phosphate <=> (S)-Lactaldehyde + Glycerone phosphate. L-Rhamnulose 1-phosphate <=> Glycerone phosphate + (S)-Lactaldehyde (R02263, EC 4.1.2.19). Catalysed by rhamnulose-1-phosphate aldolase: BV494_13990.
  (S)-Lactaldehyde <=> (S)-Lactate. (S)-Lactaldehyde + NAD+ + H2O <=> (S)-Lactate + NADH + H+ (R01446, EC 1.2.1.22). Catalysed by lactaldehyde dehydrogenase / glycolaldehyde dehydrogenase: BV494_23485.
  (S)-Lactate <=> Pyruvate. (S)-Lactate + NAD+ <=> Pyruvate + NADH + H+ (R00703, EC 1.1.1.27). Catalysed by L-lactate dehydrogenase: BV494_11335.
  D-Mannonate <=> D-Fructuronate. D-Mannonate + NAD+ <=> D-Fructuronate + NADH + H+ (R02454, EC 1.1.1.57). Catalysed by fructuronate reductase: BV494_02015.
  N-Succinyl-LL-2,6-diaminoheptanedioate <=> LL-2,6-Diaminoheptanedioate. N-Succinyl-LL-2,6-diaminoheptanedioate + H2O <=> Succinate + LL-2,6-Diaminoheptanedioate (R02734, EC 3.5.1.18). Catalysed by succinyl-diaminopimelate desuccinylase: BV494_11380.
  LL-2,6-Diaminoheptanedioate <=> meso-2,6-Diaminoheptanedioate (R02735, EC 5.1.1.7). Catalysed by diaminopimelate epimerase: BV494_03540, BV494_17840.
  meso-2,6-Diaminoheptanedioate <=> L-Lysine. meso-2,6-Diaminoheptanedioate <=> L-Lysine + CO2 (R00451, EC 4.1.1.20). Catalysed by diaminopimelate decarboxylase: BV494_21025.
  D-Fructose <=> D-Fructose 1-phosphate. Protein N(pi)-phospho-L-histidine + D-Fructose <=> Protein histidine + D-Fructose 1-phosphate (R03232, EC 2.7.1.202). Catalysed by fructose PTS system EIIBC or EIIC component: BV494_02045.
  2-Carboxy-2,5-dihydro-5-oxofuran-2-acetate <=> 2-Oxo-2,3-dihydrofuran-5-acetate. 2-Carboxy-2,5-dihydro-5-oxofuran-2-acetate <=> 2-Oxo-2,3-dihydrofuran-5-acetate + CO2 (R03470, EC 4.1.1.44). Catalysed by 4-carboxymuconolactone decarboxylase: BV494_01135, BV494_22545, BV494_24795.
  D-Allose <=> D-Allose 6-phosphate. ATP + D-Allose <=> ADP + D-Allose 6-phosphate (R03576, EC 2.7.1.55). Catalysed by allose kinase: BV494_12510.
  D-Allulose 6-phosphate <=> D-Fructose 6-phosphate (R09031, EC 5.1.3.-). Catalysed by D-allulose-6-phosphate 3-epimerase: BV494_12515.
  Geraniol <=> Geranial. Geraniol + NADP+ <=> Geranial + NADPH + H+ (R03581, EC 1.1.1.183). Catalysed by alcohol/geraniol dehydrogenase (NADP+): BV494_20080.
  7-Methyl-3-oxo-6-octenoyl-CoA <=> 5-Methylhex-4-enoyl-CoA + Acetyl-CoA. 7-Methyl-3-oxo-6-octenoyl-CoA + CoA <=> 5-Methylhex-4-enoyl-CoA + Acetyl-CoA (R08091, EC 2.3.1.16). Catalysed by acetyl-CoA acyltransferase: BV494_01330, BV494_18230.
  (2E)-5-Methylhexa-2,4-dienoyl-CoA <=> 3-Hydroxy-5-methylhex-4-enoyl-CoA. (2E)-5-Methylhexa-2,4-dienoyl-CoA + H2O <=> 3-Hydroxy-5-methylhex-4-enoyl-CoA (R08093, EC 4.2.1.17). Catalysed by 3-hydroxyacyl-CoA dehydrogenase / enoyl-CoA hydratase / 3-hydroxybutyryl-CoA epimerase: BV494_01335; 3-hydroxyacyl-CoA dehydrogenase / enoyl-CoA hydratase / 3-hydroxybutyryl-CoA epimerase / enoyl-CoA isomerase: BV494_18235.
  3-Hydroxy-5-methylhex-4-enoyl-CoA <=> 5-Methyl-3-oxo-4-hexenoyl-CoA. 3-Hydroxy-5-methylhex-4-enoyl-CoA + NAD+ <=> 5-Methyl-3-oxo-4-hexenoyl-CoA + NADH + H+ (R08094, EC 1.1.1.35). Catalysed by 3-hydroxyacyl-CoA dehydrogenase / enoyl-CoA hydratase / 3-hydroxybutyryl-CoA epimerase: BV494_01335; 3-hydroxyacyl-CoA dehydrogenase / enoyl-CoA hydratase / 3-hydroxybutyryl-CoA epimerase / enoyl-CoA isomerase: BV494_18235.
  5-Methyl-3-oxo-4-hexenoyl-CoA <=> 3-Methylcrotonyl-CoA. 5-Methyl-3-oxo-4-hexenoyl-CoA + CoA <=> 3-Methylcrotonyl-CoA + Acetyl-CoA (R08095, EC 2.3.1.16). Catalysed by acetyl-CoA acyltransferase: BV494_01330, BV494_18230.
  (S)-4-Hydroxymandelate <=> 4-Hydroxyphenylglyoxylate. (S)-4-Hydroxymandelate + Acceptor <=> 4-Hydroxyphenylglyoxylate + Reduced acceptor (R04160, EC 1.1.99.31). Catalysed by (S)-mandelate dehydrogenase: BV494_06240.
  O-Phospho-L-serine <=> 3-Phosphonooxypyruvate. O-Phospho-L-serine + 2-Oxoglutarate <=> 3-Phosphonooxypyruvate + L-Glutamate (R04173, EC 2.6.1.52). Catalysed by phosphoserine aminotransferase: BV494_02655.
  2,3,4,5-Tetrahydrodipicolinate <=> (2S,4S)-4-Hydroxy-2,3,4,5-tetrahydrodipicolinate. 2,3,4,5-Tetrahydrodipicolinate + NAD+ + H2O <=> (2S,4S)-4-Hydroxy-2,3,4,5-tetrahydrodipicolinate + NADH + H+ (R04198, EC 1.17.1.8). Catalysed by 4-hydroxy-tetrahydrodipicolinate reductase: BV494_13655.
  2,3,4,5-Tetrahydrodipicolinate <=> (2S,4S)-4-Hydroxy-2,3,4,5-tetrahydrodipicolinate. 2,3,4,5-Tetrahydrodipicolinate + NADP+ + H2O <=> (2S,4S)-4-Hydroxy-2,3,4,5-tetrahydrodipicolinate + NADPH + H+ (R04199, EC 1.17.1.8). Catalysed by 4-hydroxy-tetrahydrodipicolinate reductase: BV494_13655.
  Protoanemonin <=> cis-Acetylacrylate. Protoanemonin + H2O <=> cis-Acetylacrylate (R05510, EC 3.1.1.45). Catalysed by carboxymethylenebutenolidase: BV494_01150, BV494_18150.
  2,3,4,5-Tetrahydrodipicolinate <=> N-Succinyl-2-L-amino-6-oxoheptanedioate. Succinyl-CoA + 2,3,4,5-Tetrahydrodipicolinate + H2O <=> CoA + N-Succinyl-2-L-amino-6-oxoheptanedioate (R04365, EC 2.3.1.117). Catalysed by 2,3,4,5-tetrahydropyridine-2,6-dicarboxylate N-succinyltransferase: BV494_21255.
  N-Succinyl-LL-2,6-diaminoheptanedioate <=> N-Succinyl-2-L-amino-6-oxoheptanedioate. N-Succinyl-LL-2,6-diaminoheptanedioate + 2-Oxoglutarate <=> N-Succinyl-2-L-amino-6-oxoheptanedioate + L-Glutamate (R04475, EC 2.6.1.17). Catalysed by acetylornithine/N-succinyldiaminopimelate aminotransferase: BV494_15270.
  (1E,3E)-4-Hydroxybuta-1,3-diene-1,2,4-tricarboxylate <=> (1E)-4-Oxobut-1-ene-1,2,4-tricarboxylate. (1E)-4-Oxobut-1-ene-1,2,4-tricarboxylate <=> (1E,3E)-4-Hydroxybuta-1,3-diene-1,2,4-tricarboxylate (R07839, EC 5.3.2.8). Catalysed by 4-oxalomesaconate tautomerase: BV494_03500.
  cis-4-Carboxymethylenebut-2-en-4-olide <=> 2-Maleylacetate. cis-4-Carboxymethylenebut-2-en-4-olide + H2O <=> 2-Maleylacetate (R03893, EC 3.1.1.45). Catalysed by carboxymethylenebutenolidase: BV494_01150, BV494_18150.
  Chloroacetaldehyde <=> Chloroacetic acid. Chloroacetaldehyde + NAD+ + H2O <=> Chloroacetic acid + NADH + H+ (R05286, EC 1.2.1.3). Catalysed by aldehyde dehydrogenase (NAD+): BV494_18695.
  Chloroacetic acid <=> Glycolate. Chloroacetic acid + H2O <=> Glycolate + Hydrochloric acid (R05287, EC 3.8.1.3). Catalysed by haloacetate dehalogenase: BV494_02255.
  trans-3-Chloro-2-propene-1-ol <=> trans-3-Chloroallyl aldehyde. trans-3-Chloro-2-propene-1-ol + NAD+ <=> trans-3-Chloroallyl aldehyde + NADH + H+ (R05233, EC 1.1.1.1). Catalysed by S-(hydroxymethyl)glutathione dehydrogenase / alcohol dehydrogenase: BV494_02380; acetaldehyde dehydrogenase / alcohol dehydrogenase: BV494_03630; alcohol dehydrogenase, propanol-preferring: BV494_09100; alcohol dehydrogenase: BV494_13995.
  trans-3-Chloroallyl aldehyde <=> trans-3-Chloroacrylic acid. trans-3-Chloroallyl aldehyde + H2O <=> trans-3-Chloroacrylic acid + 2 H+ (R05237, EC 1.2.1.3). Catalysed by aldehyde dehydrogenase (NAD+): BV494_18695.
  cis-3-Chloro-2-propene-1-ol <=> cis-3-Chloroallyl aldehyde. cis-3-Chloro-2-propene-1-ol + NAD+ <=> cis-3-Chloroallyl aldehyde + NADH + H+ (R05234, EC 1.1.1.1). Catalysed by S-(hydroxymethyl)glutathione dehydrogenase / alcohol dehydrogenase: BV494_02380; acetaldehyde dehydrogenase / alcohol dehydrogenase: BV494_03630; alcohol dehydrogenase, propanol-preferring: BV494_09100; alcohol dehydrogenase: BV494_13995.
  cis-3-Chloroallyl aldehyde <=> cis-3-Chloroacrylic acid. cis-3-Chloroallyl aldehyde + H2O <=> cis-3-Chloroacrylic acid + 2 H+ (R05238, EC 1.2.1.3). Catalysed by aldehyde dehydrogenase (NAD+): BV494_18695.
  Benzoylacetyl-CoA <=> Benzoyl-CoA. Benzoylacetyl-CoA + CoA <=> Benzoyl-CoA + Acetyl-CoA (R05506, EC 2.3.1.16). Catalysed by acetyl-CoA acyltransferase: BV494_01330, BV494_18230.
  cis-2-Chloro-4-carboxymethylenebut-2-en-1,4-olide <=> 2-Chloromaleylacetate. cis-2-Chloro-4-carboxymethylenebut-2-en-1,4-olide + H2O <=> 2-Chloromaleylacetate (R05511, EC 3.1.1.45). Catalysed by carboxymethylenebutenolidase: BV494_01150, BV494_18150.
  trans-4-Carboxymethylenebut-2-en-4-olide <=> 2-Maleylacetate. trans-4-Carboxymethylenebut-2-en-4-olide + H2O <=> 2-Maleylacetate (R06838, EC 3.1.1.45). Catalysed by carboxymethylenebutenolidase: BV494_01150, BV494_18150.
  Urea-1-carboxylate <=> CO2. Urea-1-carboxylate + H2O <=> 2 CO2 + 2 Ammonia (R00005, EC 3.5.1.54). Catalysed by allophanate hydrolase: BV494_16300.
  D-Mannonate <=> 2-Dehydro-3-deoxy-D-gluconate. D-Mannonate <=> 2-Dehydro-3-deoxy-D-gluconate + H2O (R05606, EC 4.2.1.8). Catalysed by mannonate dehydratase: BV494_06345; mannonate dehydratase: BV494_00635, BV494_23690.
  N-Cyclohexylformamide <=> Cyclohexyl isocyanide. N-Cyclohexylformamide <=> Cyclohexyl isocyanide + H2O (R05771, EC 4.2.1.103). Catalysed by cyclohexyl-isocyanide hydratase: BV494_12435.
  2,5-Dichloro-carboxymethylenebut-2-en-4-olide <=> 2,5-Dichloro-4-oxohex-2-enedioate. 2,5-Dichloro-carboxymethylenebut-2-en-4-olide + H2O <=> 2,5-Dichloro-4-oxohex-2-enedioate (R06835, EC 3.1.1.45). Catalysed by carboxymethylenebutenolidase: BV494_01150, BV494_18150.
  1-Hydroxymethylnaphthalene <=> 1-Naphthaldehyde. 1-Hydroxymethylnaphthalene + NAD+ <=> 1-Naphthaldehyde + NADH + H+ (R06917, EC 1.1.1.1). Catalysed by S-(hydroxymethyl)glutathione dehydrogenase / alcohol dehydrogenase: BV494_02380; acetaldehyde dehydrogenase / alcohol dehydrogenase: BV494_03630; alcohol dehydrogenase, propanol-preferring: BV494_09100; alcohol dehydrogenase: BV494_13995.
  (2-Naphthyl)methanol <=> 2-Naphthaldehyde. (2-Naphthyl)methanol + NAD+ <=> 2-Naphthaldehyde + NADH + H+ (R06927, EC 1.1.1.1). Catalysed by S-(hydroxymethyl)glutathione dehydrogenase / alcohol dehydrogenase: BV494_02380; acetaldehyde dehydrogenase / alcohol dehydrogenase: BV494_03630; alcohol dehydrogenase, propanol-preferring: BV494_09100; alcohol dehydrogenase: BV494_13995.
  Phenylacetonitrile <=> 2-Phenylacetamide. Phenylacetonitrile + H2O <=> 2-Phenylacetamide (R07854, EC 4.2.1.84). Catalysed by nitrile hydratase subunit alpha: BV494_24250; nitrile hydratase subunit beta: BV494_24245.
  2-Phenylacetamide <=> Phenylacetic acid. 2-Phenylacetamide + H2O <=> Phenylacetic acid + Ammonia (R02540, EC 3.5.1.4). Catalysed by amidase: BV494_24255.
  (S)-Mandelate <=> alpha-Oxo-benzeneacetic acid. (S)-Mandelate + FMN <=> alpha-Oxo-benzeneacetic acid + Reduced FMN (R07664, EC 1.1.99.31). Catalysed by (S)-mandelate dehydrogenase: BV494_06240.
  Bromoxynil <=> 3,5-Dibromo-4-hydroxybenzamide. Bromoxynil + H2O <=> 3,5-Dibromo-4-hydroxybenzamide (R07780, EC 4.2.1.84). Catalysed by nitrile hydratase subunit alpha: BV494_24250; nitrile hydratase subunit beta: BV494_24245.
  Benzonitrile <=> Benzamide. Benzonitrile + H2O <=> Benzamide (R05596, EC 4.2.1.84). Catalysed by nitrile hydratase subunit alpha: BV494_24250; nitrile hydratase subunit beta: BV494_24245.
  Benzamide <=> Benzoate. Benzamide + H2O <=> Benzoate + Ammonia (R05590, EC 3.5.1.4). Catalysed by amidase: BV494_24255.
  Trinitrotoluene <=> 4-Hydroxylamino-2,6-dinitrotoluene. Trinitrotoluene + 2 NADPH + 2 H+ <=> 4-Hydroxylamino-2,6-dinitrotoluene + 2 NADP+ + H2O (R08014, EC 1.-.-.-). Catalysed by nitroreductase: BV494_07160; N-ethylmaleimide reductase: BV494_04075, BV494_08685.
  Trinitrotoluene <=> 4-Hydroxylamino-2,6-dinitrotoluene. Trinitrotoluene + 2 NADH + 2 H+ <=> 4-Hydroxylamino-2,6-dinitrotoluene + 2 NAD+ + H2O (R08017, EC 1.-.-.-). Catalysed by nitroreductase: BV494_07160; N-ethylmaleimide reductase: BV494_04075, BV494_08685.
  Trinitrotoluene <=> 2-Hydroxylamino-4,6-dinitrotoluene. Trinitrotoluene + 2 NADH + 2 H+ <=> 2-Hydroxylamino-4,6-dinitrotoluene + 2 NAD+ + H2O (R08042, EC 1.-.-.-). Catalysed by nitroreductase: BV494_07160; N-ethylmaleimide reductase: BV494_04075, BV494_08685.
  Nerol <=> cis-Citral. Nerol + NADP+ <=> cis-Citral + NADPH + H+ (R08083, EC 1.1.1.183). Catalysed by alcohol/geraniol dehydrogenase (NADP+): BV494_20080.
  5-Fluoromuconolactone <=> 2-Maleylacetate. 5-Fluoromuconolactone + H2O <=> 2-Maleylacetate + Hydrofluoric acid (R08120, EC 3.1.1.45). Catalysed by carboxymethylenebutenolidase: BV494_01150, BV494_18150.
  4-Fluoromuconolactone <=> 2-Maleylacetate. 4-Fluoromuconolactone + H2O <=> 2-Maleylacetate + Hydrofluoric acid (R08121, EC 3.1.1.45). Catalysed by carboxymethylenebutenolidase: BV494_01150, BV494_18150.
  2,3,5-Trichlorodienelactone <=> 2,3,5-Trichloromaleylacetate. 2,3,5-Trichlorodienelactone + H2O <=> 2,3,5-Trichloromaleylacetate (R09136, EC 3.1.1.45). Catalysed by carboxymethylenebutenolidase: BV494_01150, BV494_18150.
  3-Chloro-2-methyldienelactone <=> 3-Chloro-2-methylmaleylacetate. 3-Chloro-2-methyldienelactone + H2O <=> 3-Chloro-2-methylmaleylacetate (R09220, EC 3.1.1.45). Catalysed by carboxymethylenebutenolidase: BV494_01150, BV494_18150.
  2-Chloro-5-methyl-cis-dienelactone <=> 2-Chloro-5-methylmaleylacetate. 2-Chloro-5-methyl-cis-dienelactone + H2O <=> 2-Chloro-5-methylmaleylacetate (R09222, EC 3.1.1.45). Catalysed by carboxymethylenebutenolidase: BV494_01150, BV494_18150.
  Gallate <=> 1,2,3-Trihydroxybenzene. Gallate <=> 1,2,3-Trihydroxybenzene + CO2 (R03247, EC 4.1.1.59). Catalysed by gallate decarboxylase subunit C: BV494_22890.
  Gallate <=> (1E)-4-Oxobut-1-ene-1,2,4-tricarboxylate. Gallate + Oxygen <=> (1E)-4-Oxobut-1-ene-1,2,4-tricarboxylate (R09565, EC 1.13.11.57). Catalysed by gallate dioxygenase: BV494_03530.
  Methanesulfonic acid <=> Sulfite. Methanesulfonic acid + Reduced FMN + Oxygen <=> FMN + Sulfite + H2O + Formaldehyde (R10206, EC 1.14.14.34, 1.14.14.5). Catalysed by FMN reductase: BV494_02810; alkanesulfonate monooxygenase: BV494_02800.
  3,24-Dioxocholest-4-en-26-oyl-CoA <=> 3-Oxochol-4-en-24-oyl-CoA. 3,24-Dioxocholest-4-en-26-oyl-CoA + CoA <=> 3-Oxochol-4-en-24-oyl-CoA + Propanoyl-CoA (R13467, EC 2.3.1.16). Catalysed by acetyl-CoA acyltransferase: BV494_01330, BV494_18230.
  3,22-Dioxochol-4-en-24-oyl-CoA <=> 3-Oxopregnene-20-carboxyl-CoA. 3,22-Dioxochol-4-en-24-oyl-CoA + CoA <=> 3-Oxopregnene-20-carboxyl-CoA + Acetyl-CoA (R13471, EC 2.3.1.16). Catalysed by acetyl-CoA acyltransferase: BV494_01330, BV494_18230.
  3-[(3aS,4S,5R,7aS)-5-Hydroxy-7a-methyl-1-oxooctahydro-1H-inden-4-yl]-3-oxopropanoyl-CoA <=> (3aS,4S,5R,7aS)-5-Hydroxy-7a-methyl-1-oxooctahydro-1H-indene-4-carboxyl-CoA + Acetyl-CoA. 3-[(3aS,4S,5R,7aS)-5-Hydroxy-7a-methyl-1-oxooctahydro-1H-inden-4-yl]-3-oxopropanoyl-CoA + CoA <=> (3aS,4S,5R,7aS)-5-Hydroxy-7a-methyl-1-oxooctahydro-1H-indene-4-carboxyl-CoA + Acetyl-CoA (R13479, EC 2.3.1.16). Catalysed by acetyl-CoA acyltransferase: BV494_01330, BV494_18230.
  9-Carboxy-6-methyl-3,7-dioxononanoyl-CoA <=> 7-Carboxy-4-methyl-5-oxoheptanoyl-CoA. 9-Carboxy-6-methyl-3,7-dioxononanoyl-CoA + CoA <=> 7-Carboxy-4-methyl-5-oxoheptanoyl-CoA + Acetyl-CoA (R13483, EC 2.3.1.16). Catalysed by acetyl-CoA acyltransferase: BV494_01330, BV494_18230.
  Guanidine <=> Carboxyguanidine. ATP + Guanidine + HCO3- <=> ADP + Orthophosphate + Carboxyguanidine (R13626, EC 6.3.4.26). Catalysed by urea/guanidine carboxylase: BV494_16305.

## Other genes on the map
  BV494_08995: 5-dehydro-4-deoxy-D-glucuronate isomerase [K01815; EC 5.3.1.17]
  BV494_21785: cupin [K26933; EC 4.2.99.25]

## Modules complete in this genome
  Pentose phosphate pathway, non-oxidative phase, fructose-6P => ribose-5P (M00007)
  Assimilatory sulfate reduction, sulfate => H2S (M00176)
  Ascorbate degradation, ascorbate => D-xylulose-5P (M00550)
  Dissimilatory nitrate reduction, nitrate => ammonia (M00530)
  Galacturonate degradation, bacteria, galacturonate => pyruvate + glyceraldehyde-3P (M00631)
  Phosphate acetyltransferase-acetate kinase pathway, acetyl-CoA => acetate (M00579)
  CAM (Crassulacean acid metabolism), dark (M00168)
